One subsystem of iECB_1328 (pascalaldo/bigg_models_data), a genome-scale metabolic model of an organism or community that the file does not name: 49 reactions and 15 genes.
The model file names no subsystems; reactions are grouped by the subsystem or pathway that their identifiers have in BiGG, VMH, KEGG or MetaCyc, so a group may be only a fragment of its pathway.

reaction | equation | compartment | EC | gene rule | PMID
acyl-CoA dehydrogenase (butanoyl-CoA) | Butanoyl-CoA + FAD <-> Crotonoyl-CoA + FADH2 | cytosol | 1.3.3.6, 1.3.8.1, 1.3.8.7 | ECB_00216 | -
3-hydroxyacyl-CoA dehydratase (3-hydroxybutanoyl-CoA) | (S)-3-Hydroxybutanoyl-CoA <-> Crotonoyl-CoA + H2O | cytosol | 4.2.1.150, 4.2.1.17, 4.2.1.55 | ECB_03737 or ECB_02265 | -
acyl-CoA dehydrogenase (hexanoyl-CoA) | FAD + Hexanoyl-CoA (n-C6:0CoA) <-> FADH2 + trans-Hex-2-enoyl-CoA | cytosol | 1.3.99.3 | ECB_00216 | -
3-hydroxyacyl-CoA dehydratase (3-hydroxyhexanoyl-CoA) | (S)-3-Hydroxyhexanoyl-CoA <-> H2O + trans-Hex-2-enoyl-CoA | cytosol | 4.2.1.17, 4.2.1.74 | ECB_03737 or ECB_02265 | -
acyl-CoA dehydrogenase (octanoyl-CoA) | FAD + Octanoyl-CoA (n-C8:0CoA) <-> FADH2 + trans-Oct-2-enoyl-CoA | cytosol | 1.3.3.6, 1.3.8.7, 1.3.8.8 | ECB_00216 | -
3-hydroxyacyl-CoA dehydratase (3-hydroxyoctanoyl-CoA) | (S)-3-Hydroxyoctanoyl-CoA <-> H2O + trans-Oct-2-enoyl-CoA | cytosol | 4.2.1.17, 4.2.1.74 | ECB_03737 or ECB_02265 | -
acyl-CoA dehydrogenase (decanoyl-CoA) | Decanoyl-CoA (n-C10:0CoA) + FAD <-> trans-Dec-2-enoyl-CoA + FADH2 | cytosol | 1.3.99.3 | ECB_00216 | -
3-hydroxyacyl-CoA dehydratase (3-hydroxydecanoyl-CoA) | (S)-3-Hydroxydecanoyl-CoA <-> trans-Dec-2-enoyl-CoA + H2O | cytosol | 4.2.1.17, 4.2.1.74 | ECB_03737 or ECB_02265 | -
acyl-CoA dehydrogenase (dodecanoyl-CoA) | Dodecanoyl-CoA (n-C12:0CoA) + FAD <-> trans-Dodec-2-enoyl-CoA + FADH2 | cytosol | 1.3.3.6, 1.3.8.7, 1.3.8.8 | ECB_00216 | -
3-hydroxyacyl-CoA dehydratase (3-hydroxydodecanoyl-CoA) | (S)-3-Hydroxydodecanoyl-CoA <-> trans-Dodec-2-enoyl-CoA + H2O | cytosol | 4.2.1.17, 4.2.1.74 | ECB_03737 or ECB_02265 | -
acyl-CoA dehydrogenase (tetradecanoyl-CoA) | FAD + Tetradecanoyl-CoA (n-C14:0CoA) <-> FADH2 + trans-Tetradec-2-enoyl-CoA | cytosol | 1.3.3.6, 1.3.8.7, 1.3.8.8 | ECB_00216 | -
3-cis-2-trans-enoyl-CoA isomerase | Tetradecenoyl-CoA (n-C14:1CoA) <-> trans-Tetradec-2-enoyl-CoA | cytosol | 5.3.3.8 | ECB_03737 | -
3-hydroxyacyl-CoA dehydratase (3-hydroxytetradecanoyl-CoA) | (S)-3-Hydroxytetradecanoyl-CoA <-> H2O + trans-Tetradec-2-enoyl-CoA | cytosol | 4.2.1.17, 4.2.1.74 | ECB_03737 or ECB_02265 | -
acyl-CoA dehydrogenase (octadecanoyl-CoA) | FAD + Stearoyl-CoA (n-C18:0CoA) <-> FADH2 + trans-Octadec-2-enoyl-CoA | cytosol | - | ECB_00216 | -
3-cis-2-trans-enoyl-CoA isomerase | Octadecenoyl-CoA (n-C18:1CoA) <-> trans-Octadec-2-enoyl-CoA | cytosol | 5.3.3.8 | ECB_03737 | -
3-hydroxyacyl-CoA dehydratase (3-hydroxyoctadecanoyl-CoA) | (S)-3-Hydroxyoctadecanoyl-CoA <-> H2O + trans-Octadec-2-enoyl-CoA | cytosol | 4.2.1.134, 4.2.1.17 | ECB_03737 or ECB_02265 | -
3-cis-2-trans-enoyl-CoA isomerase | Hexadecenoyl-CoA (n-C16:1CoA) <-> trans-Hexadec-2-enoyl-CoA | cytosol | 5.3.3.8 | ECB_03737 | -
acyl-CoA dehydrogenase (hexadecanoyl-CoA) | FAD + Palmitoyl-CoA (n-C16:0CoA) <-> FADH2 + trans-Hexadec-2-enoyl-CoA | cytosol | 1.3.3.6, 1.3.8.7, 1.3.8.8 | ECB_00216 | -
3-hydroxyacyl-CoA dehydratase (3-hydroxyhexadecanoyl-CoA) | (S)-3-Hydroxyhexadecanoyl-CoA <-> H2O + trans-Hexadec-2-enoyl-CoA | cytosol | 4.2.1.17, 4.2.1.74 | ECB_03737 or ECB_02265 | -
acetyl-CoA C-acetyltransferase | 2 Acetyl-CoA <-> Acetoacetyl-CoA + CoA | cytosol | 2.3.1.9 | ECB_02151 or ECB_02266 or ECB_03736 | -
3-hydroxyacyl-CoA dehydrogenase (acetoacetyl-CoA) | Acetoacetyl-CoA + H+ + NADH <-> (S)-3-Hydroxybutanoyl-CoA + NAD+ | cytosol | 1.1.1.35 | ECB_03737 or ECB_02265 | -
3 hydroxyacyl CoA dehydrogenase acetoacetyl CoA | (S)-3-Hydroxybutanoyl-CoA + NAD+ -> Acetoacetyl-CoA + H+ + NADH | cytosol | 1.1.1.35 | ECB_03737 or ECB_02265 | -
acetyl-CoA C-acyltransferase (butanoyl-CoA) (r) | Acetyl-CoA + Butanoyl-CoA <-> 3-Oxohexanoyl-CoA + CoA | cytosol | 2.3.1.16, 2.3.1.9 | ECB_02266 or ECB_03736 | -
3-hydroxyacyl-CoA dehydrogenase (3-oxohexanoyl-CoA) | 3-Oxohexanoyl-CoA + H+ + NADH <-> (S)-3-Hydroxyhexanoyl-CoA + NAD+ | cytosol | 1.1.1.211, 1.1.1.35 | ECB_03737 or ECB_02265 | -
3 hydroxyacyl CoA dehydrogenase 3 oxohexanoyl CoA | (S)-3-Hydroxyhexanoyl-CoA + NAD+ -> 3-Oxohexanoyl-CoA + H+ + NADH | cytosol | 1.1.1.211, 1.1.1.35 | ECB_03737 or ECB_02265 | -
acetyl-CoA C-acyltransferase (hexanoyl-CoA) (r) | Acetyl-CoA + Hexanoyl-CoA (n-C6:0CoA) <-> 3-Oxooctanoyl-CoA + CoA | cytosol | 2.3.1.9 | ECB_02266 or ECB_03736 | -
3-hydroxyacyl-CoA dehydrogenase (3-oxooctanoyl-CoA) | 3-Oxooctanoyl-CoA + H+ + NADH <-> (S)-3-Hydroxyoctanoyl-CoA + NAD+ | cytosol | 1.1.1.211, 1.1.1.35 | ECB_03737 or ECB_02265 | -
3 hydroxyacyl CoA dehydrogenase 3 oxooctanoyl CoA | (S)-3-Hydroxyoctanoyl-CoA + NAD+ -> 3-Oxooctanoyl-CoA + H+ + NADH | cytosol | 1.1.1.211, 1.1.1.35 | ECB_02265 or ECB_03737 | -
acetyl-CoA C-acyltransferase (octanoyl-CoA) (r) | Acetyl-CoA + Octanoyl-CoA (n-C8:0CoA) <-> 3-Oxodecanoyl-CoA + CoA | cytosol | 2.3.1.16, 2.3.1.9 | ECB_02266 or ECB_03736 | -
3-hydroxyacyl-CoA dehydrogenase (3-oxodecanoyl-CoA) | 3-Oxodecanoyl-CoA + H+ + NADH <-> (S)-3-Hydroxydecanoyl-CoA + NAD+ | cytosol | 1.1.1.211, 1.1.1.35 | ECB_03737 or ECB_02265 | -
3 hydroxyacyl CoA dehydrogenase 3 oxodecanoyl CoA | (S)-3-Hydroxydecanoyl-CoA + NAD+ -> 3-Oxodecanoyl-CoA + H+ + NADH | cytosol | 1.1.1.211, 1.1.1.35 | ECB_03737 or ECB_02265 | -
acetyl-CoA C-acyltransferase (decanoyl-CoA) (r) | Acetyl-CoA + Decanoyl-CoA (n-C10:0CoA) <-> 3-Oxododecanoyl-CoA + CoA | cytosol | 2.3.1.9 | ECB_02266 or ECB_03736 | -
3-hydroxyacyl-CoA dehydrogenase (3-oxododecanoyl-CoA) | 3-Oxododecanoyl-CoA + H+ + NADH <-> (S)-3-Hydroxydodecanoyl-CoA + NAD+ | cytosol | 1.1.1.211, 1.1.1.35 | ECB_03737 or ECB_02265 | -
3 hydroxyacyl CoA dehydrogenase 3 oxododecanoyl CoA | (S)-3-Hydroxydodecanoyl-CoA + NAD+ -> 3-Oxododecanoyl-CoA + H+ + NADH | cytosol | 1.1.1.211, 1.1.1.35 | ECB_03737 or ECB_02265 | -
acetyl-CoA C-acyltransferase (dodecanoyl-CoA) (r) | Acetyl-CoA + Dodecanoyl-CoA (n-C12:0CoA) <-> 3-Oxotetradecanoyl-CoA + CoA | cytosol | 2.3.1.16, 2.3.1.9 | ECB_02266 or ECB_03736 | -
3-hydroxyacyl-CoA dehydrogenase (3-oxotetradecanoyl-CoA) | 3-Oxotetradecanoyl-CoA + H+ + NADH <-> (S)-3-Hydroxytetradecanoyl-CoA + NAD+ | cytosol | 1.1.1.211, 1.1.1.35 | ECB_03737 or ECB_02265 | -
3 hydroxyacyl CoA dehydrogenase 3 oxotetradecanoyl CoA | (S)-3-Hydroxytetradecanoyl-CoA + NAD+ -> 3-Oxotetradecanoyl-CoA + H+ + NADH | cytosol | 1.1.1.211, 1.1.1.35 | ECB_03737 or ECB_02265 | -
acetyl-CoA C-acyltransferase (tetradecanoyl-CoA) (r) | Acetyl-CoA + Tetradecanoyl-CoA (n-C14:0CoA) <-> 3-Oxohexadecanoyl-CoA + CoA | cytosol | 2.3.1.155, 2.3.1.16, 2.3.1.9 | ECB_02266 or ECB_03736 | -
3-hydroxyacyl-CoA dehydrogenase (3-oxohexadecanoyl-CoA) | 3-Oxohexadecanoyl-CoA + H+ + NADH <-> (S)-3-Hydroxyhexadecanoyl-CoA + NAD+ | cytosol | 1.1.1.211, 1.1.1.35 | ECB_03737 or ECB_02265 | -
3 hydroxyacyl CoA dehydrogenase 3 oxohexadecanoyl CoA | (S)-3-Hydroxyhexadecanoyl-CoA + NAD+ -> 3-Oxohexadecanoyl-CoA + H+ + NADH | cytosol | 1.1.1.211, 1.1.1.35 | ECB_03737 or ECB_02265 | -
acetyl-CoA acyltransferase (hexadecanoyl-CoA), (r) | 3-Oxooctadecanoyl-CoA + CoA <-> Acetyl-CoA + Palmitoyl-CoA (n-C16:0CoA) | cytosol | - | ECB_02266 or ECB_03736 | -
acetyl-CoA carboxylase | Acetyl-CoA + ATP + Bicarbonate -> ADP + H+ + Malonyl-CoA + Phosphate | cytosol | 6.4.1.2 | ECB_00183 and ECB_02241 and ECB_03113 and ECB_03114 | -
Malonyl-CoA-ACP transacylase | acyl carrier protein + Malonyl-CoA <-> CoA + Malonyl-[acyl-carrier protein] | cytosol | 2.3.1.-, 2.3.1.0, 2.3.1.39 | ECB_01090 and ECB_01088 | -
beta-ketoacyl-ACP synthase | Acetyl-ACP + H+ + Malonyl-[acyl-carrier protein] -> acyl carrier protein + Acetoacetyl-ACP + CO2 | cytosol | 2.3.1.-, 2.3.1.179, 2.3.1.180 | ECB_02248 or ECB_01091 | -
Acetyl-CoA ACP transacylase | acyl carrier protein + Acetyl-CoA <-> Acetyl-ACP + CoA | cytosol | 2.3.1.-, 2.3.1.179, 2.3.1.180 | ECB_01090 and ECB_01087 | -
beta-ketoacyl-ACP synthase (2) | Acetyl-CoA + H+ + Malonyl-[acyl-carrier protein] -> Acetoacetyl-ACP + CO2 + CoA | cytosol | 2.3.1.180 | ECB_01087 | -
Malonyl-ACP decarboxylase | H+ + Malonyl-[acyl-carrier protein] -> Acetyl-ACP + CO2 | cytosol | 2.3.1, 4.1.1.87 | ECB_02248 | -
3-hydroxyacyl-CoA dehydrogenase (3-oxooctadecanoyl-CoA), peroxisomal | 3-Oxooctadecanoyl-CoA + H+ + NADH <-> (S)-3-Hydroxyoctadecanoyl-CoA + NAD+ | cytosol | 1.1.1.35 | ECB_03737 or ECB_02265 | -
3 hydroxyacyl CoA dehydrogenase 3 oxooctadecanoyl CoA | (S)-3-Hydroxyoctadecanoyl-CoA + NAD+ -> 3-Oxooctadecanoyl-CoA + H+ + NADH | cytosol | 1.1.1.35 | ECB_03737 or ECB_02265 | -

Subsystem: Membrane Lipid Metabolism